# Cardiolipin Biosynthesis CL(18:2(9Z,12Z)/20:3(11Z,14Z,17Z)/20:3(11Z,14Z,17Z)/20:5(5Z,8Z,11Z,14Z,17Z)) (SMP0248145, PW249908)

Organism: Homo sapiens
Category: Metabolite Pathway / Metabolic

## Description
Cardiolipin (CL) is an important component of the inner mitochondrial membrane where it constitutes about 20% of the total lipid composition. It is essential for the optimal function of numerous enzymes that are involved in mitochondrial energy metabolism (Wikipedia). Cardiolipin biosynthesis occurs mainly in the mitochondria, but there also exists an alternative synthesis route for CDP-diacylglycerol that takes place in the endoplasmic reticulum. This second route may supplement this pathway. All membrane-localized enzymes are coloured dark green in the image. First, dihydroxyacetone phosphate (or glycerone phosphate) from glycolysis is used by the cytosolic enzyme glycerol-3-phosphate dehydrogenase [NAD(+)] to synthesize sn-glycerol 3-phosphate. Second, the mitochondrial outer membrane enzyme glycerol-3-phosphate acyltransferase esterifies an acyl-group to the sn-1 position of sn-glycerol 3-phosphate to form 1-acyl-sn-glycerol 3-phosphate (lysophosphatidic acid or LPA). Third, the enzyme 1-acyl-sn-glycerol-3-phosphate acyltransferase converts LPA into phosphatidic acid (PA or 1,2-diacyl-sn-glycerol 3-phosphate) by esterifying an acyl-group to the sn-2 position of the glycerol backbone. PA is then transferred to the inner mitochondrial membrane to continue cardiolipin synthesis. Fourth, magnesium-dependent phosphatidate cytidylyltransferase catalyzes the conversion of PA into CDP-diacylglycerol. Fifth, CDP-diacylglycerol--glycerol-3-phosphate 3-phosphatidyltransferase synthesizes phosphatidylglycerophosphate (PGP). Sixth, phosphatidylglycerophosphatase and protein-tyrosine phosphatase dephosphorylates PGP to form phosphatidylglycerol (PG). Last, cardiolipin synthase catalyzes the synthesis of cardiolipin by transferring a phosphatidyl group from a second CDP-diacylglycerol to PG. It requires a divalent metal cation cofactor.

## Reactions among these elements
1. Dihydroxyacetone phosphate + NADH => Glycerol 3-phosphate + NAD; catalysed by Glycerol-3-phosphate dehydrogenase [NAD(+)], cytoplasmic (GPD1)
2. Linoleoyl-CoA + Glycerol 3-phosphate => Coenzyme A + LysoPA(18:2(9Z,12Z)/0:0); catalysed by Glycerol-3-phosphate acyltransferase (GPAM), glycerol-3-phosphate acyltransferase

## Proteins
Glycerol-3-phosphate dehydrogenase [NAD(+)], cytoplasmic (GPD1, P21695); 1-Acyl-sn-glycerol-3-phosphate acyltransferase epsilon (AGPAT5, Q9NUQ2); Phosphatidate cytidylyltransferase 2 (CDS2, O95674); CDP-diacylglycerol--glycerol-3-phosphate 3-phosphatidyltransferase, mitochondrial (PGS1, Q32NB8); Phosphatidylglycerophosphatase and protein-tyrosine phosphatase 1 (PTPMT1, Q8WUK0); Cardiolipin synthase (CRLS1, Q9UJA2); Glycerol-3-phosphate acyltransferase

## Genes in the diagram
GPAM

## Metabolites
Coenzyme A; Cytidine monophosphate; Cytidine triphosphate; Dihydroxyacetone phosphate; Eicosatrienoyl-CoA; Glycerol 3-phosphate; Hydrogen Ion; Linoleoyl-CoA; LysoPA(18:2(9Z,12Z)/0:0); NAD; NADH; PG(16:0/16:0); Phosphate; Pyrophosphate; Water

## References
PMID 16678169, PMID 21173190, PMID 22409430, PMID 18238778, PMID 16460752, PMID 24549054, PMID 7772607, PMID 14702039, PMID 17974005